Organism: Saccharomyces cerevisiae S288C
Source: YMDB

Proteins
Probable 1-acyl-sn-glycerol-3-phosphate acyltransferase (SLC1, YDL052C, P33333); Glycerol-3-phosphate O-acyltransferase 1 (GPT1, YBL011W, P32784); Glycerol-3-phosphate O-acyltransferase 2 (GPT2, YKR067W, P36148); Lysophospholipid acyltransferase (ALE1, YOR175C, Q08548); CDP-diacylglycerol--glycerol-3-phosphate 3-phosphatidyltransferase (PGS1, YCL004W, P25578); Phosphatidate cytidylyltransferase (CDS1, YBR029C, P38221); Cardiolipin synthase (CRD1, YDL142C, Q07560); Lipase 5 (TGL5, YOR081C, Q12043); Lipase 4 (TGL4, YKR089C, P36165); Phosphatidylglycerophosphatase GEP4, mitochondrial (GEP4, YHR100C, P38812); Taz1p (N1NWI7); Cld1p (N1P9W4); Mitochondrial distribution and morphology protein 35 (MDM35, YKL053C-A, O60200); Mitochondrial distribution and morphology protein 10 (MDM10, YAL010C, P18409); Maintenance of mitochondrial morphology protein 1 (MMM1, YLL006W, P41800); Mitochondrial distribution and morphology protein 34 (MDM34, YGL219C, P53083); Phosphatidate cytidylyltransferase, mitochondrial (TAM41, YGR046W, P53230); Protein UPS1, mitochondrial (UPS1, YLR193C, Q05776); Lysophosphatidic acid:oleoyl-CoA acyltransferase 1 (LOA1, YPR139C, Q06508); Mitochondrial distribution and morphology protein 12 (MDM12, YOL009C, Q92328)

Metabolites
Coenzyme A; Glycerol 3-phosphate; Pyrophosphate; LPA(16:0/0:0); Cytidine triphosphate; Palmityl-CoA; Dihydroxyacetone phosphate; Cytidine monophosphate; NADPH; NADP; hexadec-2-enoyl-CoA; palmitoyl-CoA; hydron; water; phosphate; PA(16:0/16:1(9Z)); CL(12:0/14:0/14:0/22:1(9Z)); 1-MLCL(0:0/12:0/14:0/14:0); 2-MLCL(12:0/14:0/14:0/0:0); CDP-DG(12:0/14:0); CDP-DG(14:0/22:1(9Z)); PA(12:0/14:0); PGP(16:0/16:0); PG(16:0/16:0); Glycerone phosphate

Reactions of these enzymes among the pathway's metabolites
1. PA(12:0/14:0) + Hydrogen Ion + Cytidine triphosphate => Pyrophosphate + CDP-DG(12:0/14:0); enzyme: Phosphatidate cytidylyltransferase (CDS1), Phosphatidate cytidylyltransferase, mitochondrial (TAM41)
2. CDP-DG(12:0/14:0) + Glycerol 3-phosphate => PGP(16:0/16:0) + Hydrogen Ion + Cytidine monophosphate; enzyme: CDP-diacylglycerol--glycerol-3-phosphate 3-phosphatidyltransferase (PGS1)
3. PGP(16:0/16:0) + water => phosphate + PG(16:0/16:0); enzyme: Phosphatidylglycerophosphatase GEP4, mitochondrial (GEP4)
4. PG(16:0/16:0) + CDP-DG(14:0/22:1(9Z)) => Cytidine monophosphate + Hydrogen Ion + CL(12:0/14:0/14:0/22:1(9Z)); enzyme: Cardiolipin synthase (CRD1)
5. CL(12:0/14:0/14:0/22:1(9Z)) => 1-MLCL(0:0/12:0/14:0/14:0); enzyme: Cld1p (N1P9W4)
6. 2-MLCL(12:0/14:0/14:0/0:0) => CL(12:0/14:0/14:0/22:1(9Z)); enzyme: Taz1p (N1NWI7)

Pathway: Cardiolipin Biosynthesis CL(12:0/14:0/14:0/22:1(9Z)) (PW006124)